One subsystem of AGORA2 Escherichia coli W, a genome-scale metabolic model of Escherichia coli W, version 2.01: 22 reactions and 22 genes.

reaction | equation | compartment | EC | gene rule | PMID
Methyltransferase | 5 Methyltetrahydropteroyltri L glutamate + S-Adenosyl-L-homocysteine + H+ <-> S-Adenosyl-L-methionine + Tetrahydropteroyltri L glutamate | cytosol | 2.1.1.- | WFL_RS21125 | -
S-adenosylhomocysteine nucleosidase reversible | S-Adenosyl-L-homocysteine + H2O <-> Adenine + S-Ribosyl-L-homocysteine | cytosol | 3.2.2.9 | WFL_RS00810 and WFL_RS00810 | -
S-ribosylhomocysteine cleavage enzyme | S-Ribosyl-L-homocysteine -> 4,5-dihydroxy-2,3-pentanedione + L-homocysteine | cytosol | 4.4.1.21 | WFL_RS14805 | -
Cystathionine Beta-Synthase | L-homocysteine + L-serine -> L-cystathionine + H2O | cytosol | 4.2.1.22 | 566546.4.2615_5.peg or 566546.4.2621_7.peg | -
cystathionine b-lyase | L-cystathionine + H2O -> L-homocysteine + Ammonium + Pyruvate | cytosol | 4.4.1.8 | 566546.4.3242_18.peg | -
Methionine Synthase | 5-Methyltetrahydrofolate + L-homocysteine -> H+ + L-methionine + 5,6,7,8-Tetrahydrofolate | cytosol | 2.1.1.13 | 566546.4.4308.peg | -
Methionine Adenosyltransferase | ATP + H2O + L-methionine -> S-Adenosyl-L-methionine + phosphate + Diphosphate | cytosol | 2.5.1.6 | WFL_RS16390 | -
L-methionine-S-oxide reductase, reversible | L-Methionine Sulfoxide + Reduced thioredoxin <-> H2O + L-methionine + Oxidized thioredoxin | cytosol | 1.8.4.13, 1.8.4.14 | WFL_RS23415 | -
cysteine synthase (Thiosulfate) | O-Acetyl-L-serine + Reduced thioredoxin + thiosulfate(2-) <-> Acetate + L-cysteine + H+ + Sulfite + Oxidized thioredoxin | cytosol | 2.5.1.47 | WFL_RS13590 | -
Cysteine Desulfhydrase | L-cysteine + H2O -> Hydrogen sulfide + Ammonium + Pyruvate | cytosol | 4.4.1.1 | WFL_RS16800 | -
cysteine synthase | O-Acetyl-L-serine + Hydrogen sulfide -> Acetate + L-cysteine + H+ | cytosol | 2.5.1.47 | 566546.4.2615_5.peg or 566546.4.2621_7.peg | -
Cysteine racemase | L-cysteine <-> D-Cysteine | cytosol | - | - | -
D-cysteine desulfhydrase | D-Cysteine + H2O <-> Hydrogen sulfide + Ammonium + Pyruvate | cytosol | - | - | -
O-Acetyl-L-homoserine succinate-lyase (adding cysteine) | O-Acetyl-L-homoserine + L-cysteine -> Acetate + L-cystathionine + H+ | cytosol | 2.5.1.48 | 566546.4.4236.peg | -
O-succinylhomoserine lyase reversible | L-cysteine + O-Succinyl-L-homoserine <-> L-cystathionine + H+ + Succinate | cytosol | 4.2.99.9 | WFL_RS21955 | -
O-succinylhomoserine lyase (elimination), reversible | H2O + O-Succinyl-L-homoserine <-> 2-Oxobutanoate + H+ + Ammonium + Succinate | cytosol | 4.2.99.9 | WFL_RS21955 | -
5 methyltetrahydropteroyltriglutamate homocysteine S methyltransferase | 5 Methyltetrahydropteroyltri L glutamate + L-homocysteine -> L-methionine + Tetrahydropteroyltri L glutamate | cytosol | 2.1.1.14 | 566546.4.4075_18.peg | -
homoserine O-succinyltransferase | L-homoserine + Succinyl-CoA -> CoA + O-Succinyl-L-homoserine | cytosol | 2.3.1.46 | 566546.4.4302.peg | -
RE3009C | Phosphoadenosine phosphosulfate + Reduced thioredoxin -> 2 H+ + adenosine 3,5-bismonophosphate(4-) + Sulfite + Oxidized thioredoxin | cytosol | - | unknown gene and WFL_RS15230 | -
Serine acetyltransferase (EC 2.3.1.30) | Acetyl-CoA + L-serine -> O-Acetyl-L-serine + CoA | cytosol | 2.3.1.30 | 566546.4.3846_1.peg or 566546.4.418_4.peg | -
2-keto-4-methylthiobutyrate transamination | 2-keto-4-methylthiobutyrate + L-glutamate -> 2-Oxoglutarate + L-methionine | cytosol | 2.6.1.5, 2.6.1.57 | WFL_RS03355 | -
L-Serine Ammonia-Lyase Ec:4.3.1.17 | L-serine -> Ammonium + Pyruvate | cytosol | 4.3.1.17 | (WFL_RS15410 or WFL_RS17325 or WFL_RS10160) and (WFL_RS17325 or WFL_RS10160 or WFL_RS15410) | -

Subsystem: Methionine and cysteine metabolism